Glutathione metabolism in Desulfovibrio desulfuricans subsp. desulfuricans DSM 642
Subsystem of AGORA 1.03 Desulfovibrio desulfuricans subsp. desulfuricans DSM 642, a genome-scale metabolic model of Desulfovibrio desulfuricans subsp. desulfuricans DSM 642. It holds 5 reactions and 8 genes.

reaction | equation | compartment | EC | gene rule | PMID
Alanyl Aminopeptidase (Cys-Gly) | L-cysteinylglycine + H2O => L-cysteine + Glycine | cytosol | 3.4.11.1, 3.4.11.2, 3.4.11.23 | g.207114.CDS.963 or g.207114.CDS.2331 or g.207114.CDS.1208 | -
5-Oxoproline Amidohydrolase (ATP-Hydrolysing) (Ir) | 5-oxoprolinate + ATP + 2 H2O => ADP + L-glutamate(1-) + H+ + phosphate | cytosol | - | g.207114.CDS.1096 or g.207114.CDS.505 or g.207114.CDS.303 | -
(5-Glutamyl)-peptide:amino-acid 5-glutamyltransferase | L-3-Cyanoalanine + L-glutamate(1-) + H+ <=> gamma-Glutamyl-beta-cyanoalanine + H2O | cytosol | - | g.207114.CDS.2444 or g.207114.CDS.150 | -
(5-Glutamyl)-peptide:amino-acid 5-glutamyltransferase | L-3-Cyanoalanine + L-glutamate(1-) + 2 H+ => gamma-Glutamyl-3-aminopropiononitrile + CO2 + H2O | cytosol | - | g.207114.CDS.150 or g.207114.CDS.2444 | -
Gamma-glutamyltransferase | L-cysteinylglycine + L-glutamate(1-) => Reduced glutathione + H2O | cytosol | - | g.207114.CDS.2444 or g.207114.CDS.150 | -